One subsystem of AGORA2 Campylobacter jejuni subsp jejuni 1336, a genome-scale metabolic model of Campylobacter jejuni subsp jejuni 1336, version 2.01: 5 reactions and 2 genes.

reaction | equation | compartment | EC | gene rule | PMID
Chloramphenicol Microbiota nitroreduction | Chloramphenicol + H+ + NADPH <-> H2O + NADP+ + Nitrosochloramphenicol | cytosol | - | 683082.3.702.peg or 683082.3.703.peg | -
Cytochrome Cbb3 oxidase (Ubiquinol), periplasmatic | 4 H+ [cytosol] + 0.5 O2 [cytosol] + Ubiquinol-8 [cytosol] -> H2O [cytosol] + 4 H+ [periplasm] + Ubiquinone-8 [cytosol] | several | - | - | -
Clonazepam Microbiota nitroreduction | Clonazepam + 3 H+ + 3 NADPH <-> 7-Aminoclonazepam + 2 H2O + 3 NADP+ | cytosol | - | 683082.3.702.peg or 683082.3.703.peg | -
H+/K+ Gastric/Non-Gastric P-ATPase And ABC ATPase, periplasmatic | ATP [cytosol] + H2O [cytosol] + potassium [periplasm] -> ADP [cytosol] + H+ [periplasm] + potassium [cytosol] + phosphate [cytosol] | several | 3.6.3.10, 3.6.3.12 | - | -
Nitrazepam Microbiota nitroreduction | 3 H+ + 3 NADPH + Nitrazepam, Benzalin, Neozepam <-> 7-Amino Nitrozepam + 2 H2O + 3 NADP+ | cytosol | - | 683082.3.702.peg or 683082.3.703.peg | -

Subsystem: Drug metabolism